One subsystem of 17428 (SBRG/Pseudomonas_putida_GEMs), a genome-scale metabolic model of an organism or community that the file does not name: 8 reactions and 9 genes.
The model file names no subsystems; reactions are grouped by the subsystem or pathway that their identifiers have in BiGG, VMH, KEGG or MetaCyc, so a group may be only a fragment of its pathway.

reaction | equation | compartment | EC | gene rule | PMID
cob I yrinic acid a c diamide adenosyltransferase | ATP + Cob(I)yrinate a,c diamide + H+ => Adenosyl cobyrinate diamide + Inorganic triphosphate | cytosol | 2.5.1.17 | PP_1672 | -
precorrin 3B C17 methyltransferase | S-Adenosyl-L-methionine + Precorrin 3B => S-Adenosyl-L-homocysteine + 3 H+ + Precorrin 4 | cytosol | 2.1.1.131 | PP_4826 | -
precorrin 4 C11 methyltransferase | S-Adenosyl-L-methionine + Precorrin 4 => S-Adenosyl-L-homocysteine + H+ + Precorrin 5 | cytosol | 2.1.1.133 | PP_3410 or 12633_02540 | -
precorrin 2 C20 methyltransferase | S-Adenosyl-L-methionine + Dihydrosirohydrochlorin => S-Adenosyl-L-homocysteine + H+ + Precorrin 3 A | cytosol | 2.1.1.130 | PP_4827 | -
precorrin 6A reductase | H+ + NADPH + Precorrin 6A => NADP+ + Precorrin 6B | cytosol | 1.3.1.54 | PP_4832 | -
precorrin 6Y C5 15 methyltransferase decarboxylating | 2 S-Adenosyl-L-methionine + Precorrin 6B => 2 S-Adenosyl-L-homocysteine + CO2 + 2 H+ + Precorrin 8 | cytosol | 2.1.1.132 | PP_4830 | -
Mg-protoporphyrin IX magnesium-lyase | ATP + H2O + Magnesium + Protoporphyrin => ADP + 3 H+ + Magnesium protoporphyrin + Phosphate | cytosol | 6.6.1.1 | 12633_03021 | -
Uroporphyrinogen methyltransferase | 2 S-Adenosyl-L-methionine + Uroporphyrinogen III => 2 S-Adenosyl-L-homocysteine + Dihydrosirohydrochlorin + 2 H+ | chloroplast | 2.1.1.107 | 12633_01596 | -

Subsystem: Porphyrin and chlorophyll metabolism